Phosphatidylinositol phosphate metabolism in Homo sapiens
Subsystem of blankName (saracardoso/Metabolic_Models), a genome-scale metabolic model of Homo sapiens. It holds 8 reactions and 9 genes.

reaction | equation | compartment | EC | gene rule | PMID
MAR02782: Phosphatidylinositol-3,4-Bisphosphate 4-Phosphatase | H2O + phosphatidylinositol-4,5-bisphosphate ⇌ 1-phosphatidyl-1D-myo-inositol-5-phosphate + Pi | nucleus | 3.1.3.66 | - | 11756679, 7556092, 7567999, 9295334, 9356448
MAR02784: Phosphatidylinositol-3,4,5-Trisphosphate 3-Phosphatase | 1-phosphatidyl-1D-myo-inositol-5-phosphate + H2O → PI pool + Pi | nucleus | 3.1.3.67 | - | 7556092, 9367831 Closed in the default model.
MAR03779: Phospholipase D | H2O + PI pool → H+ + inositol + phosphatidate-LD-PI pool | cytosol | 3.1.4.4 | PLD2 | 3135804
MAR03786: Phospholipase D | H2O + PI pool → H+ + inositol + phosphatidate-LD-PI pool | endoplasmic reticulum | 3.1.4.4 | PLD1 | 3135804 Closed in the default model.
MAR02781: Phosphatidylinositol-3,4-Bisphosphate 4-Phosphatase | H2O + phosphatidylinositol-4,5-bisphosphate ⇌ Pi + 1-phosphatidyl-1D-myo-inositol-5-phosphate | mitochondria | 3.1.3.66 | OXSM | 11756679, 7556092, 7567999, 9295334, 9356448
MAR03303: 1-Phosphatidylinositol 4-Kinase | ATP + 1-phosphatidyl-1D-myo-inositol-5-phosphate → ADP + H+ + phosphatidylinositol-4,5-bisphosphate | mitochondria | 2.7.1.67 | PI4KB or PI4KA | 10358929, 11493657, 7961848, 9211928
MAR03004: 1-Phosphatidylinositol-4-Phosphate 5-Kinase | ATP + phosphatidylinositol-3,5-bisphosphate → ADP + H+ + phosphatidylinositol-3,4,5-trisphosphate | endoplasmic reticulum | 2.7.1.68 | PIP4K2A or PIP4K2C or PIP4K2B | 10231032, 10358929, 11493657, 9211928 Closed in the default model.
MAR03776: Phosphatidylinositol-3,4,5-Trisphosphate 3-Phosphatase | H2O + phosphatidylinositol-3,4,5-trisphosphate → phosphatidylinositol-3,5-bisphosphate + Pi | endoplasmic reticulum | 3.1.3.67 | TPTE2 | 7556092 Closed in the default model.